One subsystem of 1419876.0 (lanl/friendlyNets), a genome-scale metabolic model of Blastomonas sp. CACIA14H2: 32 reactions and 24 genes.
The model file names no subsystems; reactions are grouped by the subsystem or pathway that their identifiers have in BiGG, VMH, KEGG or MetaCyc, so a group may be only a fragment of its pathway.

- (R)-3-Hydroxyoctanoyl-[acyl-carrier protein] <-> (2E)-Octenoyl-[acp] + H2O in the cytosol. (3R)-3-Hydroxybutanoyl-[acyl-carrier-protein] hydro-lyase (EC 2.3.1.85, 2.3.1.86, 4.2.1.58), encoded by ESZ88173.1.
- NADH + H+ + (2E)-Octenoyl-[acp] -> Octanoyl-ACP + NAD in the cytosol. Octanoyl-[acyl-carrier protein]:malonyl-CoA C-acyltransferase(decarboxylating, oxoacyl- and enoyl-reducing) (EC 1.3.1.9, 2.3.1.86), encoded by ESZ88026.1.
- Octanoyl-ACP + Malonyl-acyl-carrierprotein- -> CO2 + 3-oxodecanoyl-acp + ACP in the cytosol. Octanoyl-[acyl-carrier protein]:malonyl-[acyl-carrier-protein] C-acyltransferase (decarboxylating) (EC 2.3.1.179, 2.3.1.180, 2.3.1.41), encoded by ESZ88678.1.
- (R)-3-Hydroxydecanoyl-[acyl-carrier protein] + NADP <-> 3-oxodecanoyl-acp + NADPH + H+ in the cytosol. (3R)-3-Hydroxydecanoyl-[acyl-carrier-protein]:NADP+ oxidoreductase (EC 1.1.1.100, 2.3.1.85, 2.3.1.86), encoded by ESZ88811.1 or ESZ86642.1 or ESZ88676.1.
- hexadecanoyl-acp + CoA + H+ <-> Palmitoyl-CoA + ACP in the cytosol. [Acyl-carrier-protein] acetyltransferase, encoded by ESZ88675.1.
- H+ + Malonyl-CoA + ACP <-> CoA + Malonyl-acyl-carrierprotein- in the cytosol. Malonyl-CoA:[acyl-carrier-protein] S-malonyltransferase (EC 2.3.1.39, 2.3.1.85, 2.3.1.86), encoded by ESZ88675.1 or ESZ88835.1 or ESZ88677.1.
- Butyryl-ACP + Malonyl-acyl-carrierprotein- -> 3-Oxohexanoyl-[acp] + CO2 + ACP in the cytosol. butyryl-[acyl-carrier protein]:malonyl-[acyl-carrier-protein] C-acyltransferase (decarboxylating) (EC 2.3.1.179, 2.3.1.180, 2.3.1.41), encoded by ESZ88678.1.
- D-3-Hydroxyhexanoyl-[acp] + NADP <-> NADPH + 3-Oxohexanoyl-[acp] in the cytosol. (3R)-3-Hydroxyhexanoyl-[acyl-carrier-protein]:NADP+ oxidoreductase (EC 1.1.1.100, 2.3.1.85, 2.3.1.86), encoded by ESZ88811.1 or ESZ86642.1 or ESZ88676.1.
- Acetyl-CoA + ACP <-> CoA + Acetyl-ACP in the cytosol. acetyl-CoA:[acyl-carrier-protein] S-acetyltransferase (EC 2.3.1.179, 2.3.1.180, 2.3.1.38), encoded by ESZ88835.1 or ESZ88677.1.
- Acetyl-ACP + Malonyl-acyl-carrierprotein- -> CO2 + Acetoacetyl-ACP + ACP in the cytosol. Acyl-[acyl-carrier-protein]:malonyl-[acyl-carrier-protein] C-acyltransferase (decarboxylating) (EC 2.3.1.179, 2.3.1.180, 2.3.1.41), encoded by ESZ88678.1.
- NADP + (R)-3-Hydroxybutanoyl-[acyl-carrier protein] <-> NADPH + Acetoacetyl-ACP in the cytosol. (3R)-3-Hydroxybutanoyl-[acyl-carrier protein]:NADP+ oxidoreductase (EC 1.1.1.100, 2.3.1.85, 2.3.1.86), encoded by ESZ88811.1 or ESZ86642.1 or ESZ88676.1.
- Hexanoyl-ACP + H+ + Malonyl-acyl-carrierprotein- -> 3-oxooctanoyl-acp + CO2 + ACP in the cytosol. hexanoyl-[acyl-carrier protein]:malonyl-[acyl-carrier-protein] C-acyltransferase (decarboxylating) (EC 2.3.1.179, 2.3.1.180, 2.3.1.41), encoded by ESZ88678.1.
- NADP + (R)-3-Hydroxyoctanoyl-[acyl-carrier protein] <-> NADPH + H+ + 3-oxooctanoyl-acp in the cytosol. (3R)-3-Hydroxyoctanoyl-[acyl-carrier-protein]:NADP+ oxidoreductase (EC 1.1.1.100, 2.3.1.85, 2.3.1.86), encoded by ESZ88811.1 or ESZ86642.1 or ESZ88676.1.
- Acetyl-CoA + Malonyl-acyl-carrierprotein- -> Acetoacetyl-ACP + CoA + CO2 in the cytosol. FabH (EC 2.3.1.180), encoded by ESZ87323.1 or ESZ85423.1.
- Decanoyl-ACP + Malonyl-acyl-carrierprotein- -> 3-oxododecanoyl-acp + CO2 + ACP in the cytosol. Decanoyl-[acyl-carrier protein]:malonyl-[acyl-carrier-protein] C-acyltransferase (decarboxylating) (EC 2.3.1.179, 2.3.1.180, 2.3.1.41), encoded by ESZ88678.1.
- D-3-Hydroxydodecanoyl-[acp] + NADP <-> NADPH + 3-oxododecanoyl-acp in the cytosol. (3R)-3-Hydroxydodecanoyl-[acyl-carrier-protein]:NADP+ oxidoreductase (EC 1.1.1.100, 2.3.1.85, 2.3.1.86), encoded by ESZ88811.1 or ESZ86642.1 or ESZ88676.1.
- Dodecanoyl-ACP + Malonyl-acyl-carrierprotein- -> 3-oxotetradecanoyl-acp + CO2 + ACP in the cytosol. dodecanoyl-[acyl-carrier-protein]:malonyl-[acyl-carrier-protein] C-acyltransferase (decarboxylating) (EC 2.3.1.179, 2.3.1.180, 2.3.1.41), encoded by ESZ88678.1.
- HMA + NADP <-> NADPH + 3-oxotetradecanoyl-acp in the cytosol. (3R)-3-Hydroxytetradecanoyl-[acyl-carrier-protein]:NADP+ oxidoreductase (EC 1.1.1.100, 2.3.1.85, 2.3.1.86), encoded by ESZ88811.1 or ESZ86642.1 or ESZ88676.1.
- Myristoyl-ACP + Malonyl-acyl-carrierprotein- -> CO2 + 3-oxohexadecanoyl-acp + ACP in the cytosol. Tetradecanoyl-[acyl-carrier protein]:malonyl-[acyl-carrier-protein] C-acyltransferase (decarboxylating) (EC 2.3.1.179, 2.3.1.180, 2.3.1.41), encoded by ESZ88678.1.
- R-3-hydroxypalmitoyl-acyl-carrierprotein- + NADP <-> 3-oxohexadecanoyl-acp + NADPH in the cytosol. (3R)-3-Hydroxypalmitoyl-[acyl-carrier-protein]:NADP+ oxidoreductase (EC 1.1.1.100, 2.3.1.85, 2.3.1.86), encoded by ESZ88811.1 or ESZ86642.1 or ESZ88676.1.
- (R)-3-Hydroxybutanoyl-[acyl-carrier protein] <-> But-2-enoyl-[acyl-carrier protein] + H2O in the cytosol. (3R)-3-Hydroxybutanoyl-[acyl-carrier-protein] hydro-lyase (EC 4.2.1.58), encoded by ESZ88173.1.
- NADH + 2 H+ + But-2-enoyl-[acyl-carrier protein] -> NAD + Butyryl-ACP in the cytosol. Butyryl-[acyl-carrier protein]:malonyl-CoA C-acyltransferase(decarboxylating, oxoacyl- and enoyl-reducing) (EC 1.3.1.9, 2.3.1.86), encoded by ESZ88026.1.
- (2E)-Decenoyl-[acp] + NADH + 2 H+ -> NAD + Decanoyl-ACP in the cytosol. Decanoyl-[acyl-carrier protein]:malonyl-CoA C-acyltransferase(decarboxylating, oxoacyl- and enoyl-reducing) (EC 1.3.1.9, 2.3.1.86), encoded by ESZ88026.1.
- D-3-Hydroxyhexanoyl-[acp] <-> (2E)-Hexenoyl-[acp] + H2O in the cytosol. (3R)-3-Hydroxybutanoyl-[acyl-carrier-protein] hydro-lyase (EC 2.3.1.85, 2.3.1.86, 4.2.1.58), encoded by ESZ88173.1.
- NADH + H+ + (2E)-Hexenoyl-[acp] -> NAD + Hexanoyl-ACP in the cytosol. Hexanoyl-[acyl-carrier protein]:malonyl-CoA C-acyltransferase(decarboxylating, oxoacyl- and enoyl-reducing) (EC 1.3.1.9, 2.3.1.86), encoded by ESZ88026.1.
- ATP + CoA + Palmitate -> PPi + AMP + H+ + Palmitoyl-CoA in the cytosol. Palmitate:CoA ligase (AMP-forming) (EC 6.2.1.3), encoded by ESZ88241.1 or ESZ88108.1 or ESZ88797.1 or ESZ86620.1 or ESZ86356.1 or ESZ87161.1 or ESZ88124.1 or ESZ88905.1 or ESZ85757.1 or ESZ87550.1 or ESZ87757.1 or ESZ88805.1.
- D-3-Hydroxydodecanoyl-[acp] <-> H2O + (2E)-Dodecenoyl-[acp] in the cytosol. (3R)-3-Hydroxybutanoyl-[acyl-carrier-protein] hydro-lyase (EC 2.3.1.85, 2.3.1.86, 4.2.1.58), encoded by ESZ88173.1.
- (2E)-Dodecenoyl-[acp] + NADH + 2 H+ -> Dodecanoyl-ACP + NAD in the cytosol. Dodecanoyl-[acyl-carrier protein]:malonyl-CoA C-acyltransferase(decarboxylating, oxoacyl- and enoyl-reducing) (EC 1.3.1.9, 2.3.1.86), encoded by ESZ88026.1.
- ATP + Acetyl-CoA + H2CO3 -> ADP + Phosphate + H+ + Malonyl-CoA in the cytosol. Acetyl-CoA:carbon-dioxide ligase (ADP-forming) (EC 6.4.1.2), encoded by ESZ85796.1.
- (2E)-Tetradecenoyl-[acp] + NADH + 2 H+ -> NAD + Myristoyl-ACP in the cytosol. Tetradecanoyl-[acyl-carrier protein]:malonyl-CoA C-acyltransferase(decarboxylating, oxoacyl- and enoyl-reducing) (EC 1.3.1.9, 2.3.1.86), encoded by ESZ88026.1.
- R-3-hydroxypalmitoyl-acyl-carrierprotein- <-> H2O + (2E)-Hexadecenoyl-[acp] in the cytosol. (3R)-3-Hydroxypalmitoyl-[acyl-carrier-protein] hydro-lyase (EC 2.3.1.85, 2.3.1.86, 4.2.1.61), encoded by ESZ88173.1.
- (2E)-Hexadecenoyl-[acp] + NADH + H+ -> NAD + hexadecanoyl-acp in the cytosol. Hexadecanoyl-[acyl-carrier protein]:malonyl-CoA C-acyltransferase(decarboxylating, oxoacyl- and enoyl-reducing) (EC 1.3.1.9, 2.3.1.86), encoded by ESZ88026.1.

Subsystem: Fatty acid biosynthesis